A KEGG organism pathway
Organism: Pectobacterium carotovorum subsp. carotovorum PC1 (Prokaryotes > Bacteria > Enterobacteria > Pectobacterium) (part 6 of 8)
Derived from the reference map by orthology, which does not show that the pathway is active here.

Further reactions:
L-erythro-4-Hydroxyglutamate <=> L-4-Hydroxyglutamate semialdehyde. L-erythro-4-Hydroxyglutamate + NADH + H+ <=> L-4-Hydroxyglutamate semialdehyde + NAD+ + H2O (R05051, EC 1.2.1.88). Catalysed by RHH-type transcriptional regulator, proline utilization regulon repressor / proline dehydrogenase / delta 1-pyrroline-5-carboxylate dehydrogenase: PC1_4017.
(4R)-4-Hydroxy-2-oxoglutarate <=> L-erythro-4-Hydroxyglutamate. D-Aspartate + (4R)-4-Hydroxy-2-oxoglutarate <=> Oxaloacetate + L-erythro-4-Hydroxyglutamate (R05053, EC 2.6.1.21). Catalysed by D-alanine transaminase: PC1_2868.
Glycolaldehyde <=> Glycolate. Glycolaldehyde + NAD+ + H2O <=> Glycolate + NADH + H+ (R01333, EC 1.2.1.21). Catalysed by lactaldehyde dehydrogenase / glycolaldehyde dehydrogenase: PC1_4133.
Pyridoxine <=> Pyridoxine phosphate. ATP + Pyridoxine <=> ADP + Pyridoxine phosphate (R01909, EC 2.7.1.35). Catalysed by pyridoxine kinase: PC1_2376.
Glycine <=> L-2-Amino-3-oxobutanoic acid. Acetyl-CoA + Glycine <=> CoA + L-2-Amino-3-oxobutanoic acid (R00371, EC 2.3.1.29). Catalysed by glycine C-acetyltransferase: PC1_4087.
Glycine <=> L-Threonine. L-Threonine <=> Glycine + Acetaldehyde (R00751, EC 4.1.2.48). Catalysed by threonine aldolase: PC1_1475.
L-Threonine <=> L-2-Amino-3-oxobutanoic acid. L-Threonine + NAD+ <=> L-2-Amino-3-oxobutanoic acid + NADH + H+ (R01465, EC 1.1.1.103). Catalysed by threonine 3-dehydrogenase: PC1_4086.
Ammonia <=> Hydroxylamine. Ammonia + NAD+ + H2O <=> Hydroxylamine + NADH + H+ (R00143, EC 1.7.99.1). Catalysed by hydroxylamine reductase: PC1_1707.
Carbamoyl phosphate + Oxamate <=> Oxalureate. Carbamoyl phosphate + Oxamate <=> Orthophosphate + Oxalureate (R02937, EC 2.1.3.5). Catalysed by oxamate carbamoyltransferase: PC1_3317.
L-Aspartate <=> D-Aspartate (R00491, EC 5.1.1.13). Catalysed by aspartate racemase: PC1_1378, PC1_1405.
Pyruvate <=> (S)-Lactate. (S)-Lactate + 2 Ferricytochrome c <=> Pyruvate + 2 Ferrocytochrome c + 2 H+ (R00196, EC 1.1.2.3). Catalysed by L-lactate dehydrogenase (cytochrome): PC1_4132.
Acetate <=> Acetyl adenylate. ATP + Acetate <=> Diphosphate + Acetyl adenylate (R00316, EC 6.2.1.1). Catalysed by acetyl-CoA synthetase: PC1_0685.
Acetyl adenylate <=> Acetyl-CoA. Acetyl adenylate + CoA <=> AMP + Acetyl-CoA (R00236, EC 6.2.1.1). Catalysed by acetyl-CoA synthetase: PC1_0685.
Acetaldehyde <=> Acetate. Acetaldehyde + NADP+ + H2O <=> Acetate + NADPH + H+ (R00711, EC 1.2.1.-). Catalysed by aldehyde dehydrogenase: PC1_4158.
Methylphosphonate <=> alpha-D-Ribose 1-methylphosphonate 5-triphosphate. ATP + Methylphosphonate <=> alpha-D-Ribose 1-methylphosphonate 5-triphosphate + Adenine (R10185, EC 2.7.8.37). Catalysed by alpha-D-ribose 1-methylphosphonate 5-triphosphate synthase subunit PhnL: PC1_0484, PC1_0892; alpha-D-ribose 1-methylphosphonate 5-triphosphate synthase subunit PhnI: PC1_0481, PC1_0889; alpha-D-ribose 1-methylphosphonate 5-triphosphate synthase subunit PhnH: PC1_0480, PC1_0888; alpha-D-ribose 1-methylphosphonate 5-triphosphate synthase subunit PhnG: PC1_0479, PC1_0887.
alpha-D-Ribose 1-methylphosphonate 5-triphosphate <=> alpha-D-Ribose 1-methylphosphonate 5-phosphate. alpha-D-Ribose 1-methylphosphonate 5-triphosphate + H2O <=> alpha-D-Ribose 1-methylphosphonate 5-phosphate + Diphosphate (R10186, EC 3.6.1.63). Catalysed by alpha-D-ribose 1-methylphosphonate 5-triphosphate diphosphatase: PC1_0485, PC1_0893.
alpha-D-Ribose 1-methylphosphonate 5-phosphate <=> alpha-D-Ribose 1,2-cyclic phosphate 5-phosphate. alpha-D-Ribose 1-methylphosphonate 5-phosphate + S-Adenosyl-L-methionine + Reduced acceptor <=> alpha-D-Ribose 1,2-cyclic phosphate 5-phosphate + Methane + L-Methionine + 5'-Deoxyadenosine + Acceptor (R10204, EC 4.7.1.1). Catalysed by alpha-D-ribose 1-methylphosphonate 5-phosphate C-P lyase: PC1_0482, PC1_0890.
alpha-D-Ribose 1,2-cyclic phosphate 5-phosphate <=> D-Ribose 1,5-bisphosphate. alpha-D-Ribose 1,2-cyclic phosphate 5-phosphate + H2O <=> D-Ribose 1,5-bisphosphate (R10205, EC 3.1.4.55). Catalysed by phosphoribosyl 1,2-cyclic phosphate phosphodiesterase: PC1_0487.
D-Ribose 1,5-bisphosphate <=> 5-Phospho-alpha-D-ribose 1-diphosphate. D-Ribose 1,5-bisphosphate + ATP <=> 5-Phospho-alpha-D-ribose 1-diphosphate + ADP (R06836, EC 2.7.4.23). Catalysed by ribose 1,5-bisphosphokinase: PC1_0486.
Methylglyoxal <=> Pyruvate. Methylglyoxal + NAD+ + H2O <=> Pyruvate + NADH + H+ (R00203, EC 1.2.1.22). Catalysed by lactaldehyde dehydrogenase / glycolaldehyde dehydrogenase: PC1_4133.
Acetyl phosphate <=> Acetate. Acetyl phosphate + H2O <=> Acetate + Orthophosphate (R00317, EC 3.6.1.7). Catalysed by acylphosphatase: PC1_2539.
Pyruvate <=> Acetyl-CoA. Acetyl-CoA + Formate <=> CoA + Pyruvate (R00212, EC 2.3.1.54). Catalysed by formate C-acetyltransferase: PC1_1729.
Pyruvate <=> (R)-Lactate. (R)-Lactate + NAD+ <=> Pyruvate + NADH + H+ (R00704, EC 1.1.1.28). Catalysed by D-lactate dehydrogenase: PC1_2294.
Pyruvate <=> L-Cysteine. L-Cysteine + H2O <=> Hydrogen sulfide + Pyruvate + Ammonia (R00782, EC 4.4.1.13). Catalysed by cysteine-S-conjugate beta-lyase: PC1_0341.
L-Cystine <=> Thiocysteine. L-Cystine + H2O <=> Pyruvate + Ammonia + Thiocysteine (R02408, EC 4.4.1.13). Catalysed by cysteine-S-conjugate beta-lyase: PC1_0341.
L-Cysteate <=> 3-Sulfopyruvate. L-Cysteate + 2-Oxoglutarate <=> 3-Sulfopyruvate + L-Glutamate (R02433, EC 2.6.1.1). Catalysed by aspartate aminotransferase: PC1_1783.
L-Cysteate <=> Pyruvate. L-Cysteate + H2O <=> Pyruvate + HSO3- + Ammonia (R07634, EC 4.4.1.25). Catalysed by L-cysteate sulfo-lyase: PC1_1404.
Pyruvate <=> D-Alanine. D-Alanine + 2-Oxoglutarate <=> Pyruvate + D-Glutamate (R01148, EC 2.6.1.21). Catalysed by D-alanine transaminase: PC1_2868.
D-Alanine <=> D-Alanyl-D-alanine. ATP + 2 D-Alanine <=> ADP + Orthophosphate + D-Alanyl-D-alanine (R01150, EC 6.3.2.4). Catalysed by D-alanine-D-alanine ligase: PC1_3590.
D-Alanine <=> O-D-Alanyl-poly(ribitol phosphate). ATP + D-Alanine + Poly(ribitol phosphate) <=> AMP + Diphosphate + O-D-Alanyl-poly(ribitol phosphate) (R02718, EC 6.1.1.13). Catalysed by D-alanine--poly(phosphoribitol) ligase subunit 1: PC1_0576, PC1_2910; D-alanine--poly(phosphoribitol) ligase subunit 2: PC1_2909.
Pyruvate <=> D-Alanine. D-Amino acid + Pyruvate <=> 2-Oxo acid + D-Alanine (R01344, EC 2.6.1.21). Catalysed by D-alanine transaminase: PC1_2868.
Pyruvate <=> Mercaptopyruvate. Mercaptopyruvate + Thioredoxin <=> Hydrogen sulfide + Pyruvate + Thioredoxin disulfide (R03105, EC 2.8.1.2). Catalysed by thiosulfate/3-mercaptopyruvate sulfurtransferase: PC1_3021.
L-Cysteine <=> D-Cysteine (R00903, EC 5.1.1.10). Catalysed by amino-acid racemase: PC1_1171.
3-Sulfinylpyruvate <=> 3-Sulfino-L-alanine. 3-Sulfino-L-alanine + 2-Oxoglutarate <=> 3-Sulfinylpyruvate + L-Glutamate (R02619, EC 2.6.1.1). Catalysed by aspartate aminotransferase: PC1_1783.
L-Cysteine + [Enzyme]-cysteine <=> [Enzyme]-S-sulfanylcysteine. [Enzyme]-cysteine + L-Cysteine <=> [Enzyme]-S-sulfanylcysteine + L-Alanine (R07460, EC 2.8.1.7). Catalysed by cysteine desulfurase: PC1_3031.
Mercaptopyruvate <=> L-Cysteine. L-Cysteine + 2-Oxoglutarate <=> Mercaptopyruvate + Glutamate (R00896, EC 2.6.1.1). Catalysed by aspartate aminotransferase: PC1_1783.
Methylglyoxal <=> Hydroxyacetone. Methylglyoxal + NADPH + H+ <=> Hydroxyacetone + NADP+ (R02528, EC 1.1.1.-). Catalysed by NADP-dependent alcohol dehydrogenase: PC1_0337.
Phosphoenolpyruvate <=> Pyruvate. Nucleoside triphosphate + Pyruvate <=> NDP + Phosphoenolpyruvate (R02320, EC 2.7.1.40). Catalysed by pyruvate kinase: PC1_1830, PC1_2441.
Oxaloacetate <=> L-Aspartate. L-Aspartate + H2O + Oxygen <=> Oxaloacetate + Ammonia + Hydrogen peroxide (R00357, EC 1.4.3.16). Catalysed by L-aspartate oxidase: PC1_3078.
Glyoxylate <=> Glycolate. Glycolate + NAD+ <=> Glyoxylate + NADH + H+ (R00717, EC 1.1.1.29). Catalysed by glycerate dehydrogenase: PC1_1660.
2-Oxoglutarate <=> Succinyl-CoA. 2-Oxoglutarate + CoA + NAD+ <=> Succinyl-CoA + CO2 + NADH + H+ (R08549, EC 1.2.1.105). Catalysed by 2-oxoglutarate dehydrogenase E1 component: PC1_1236; dihydrolipoyl dehydrogenase: PC1_3566; 2-oxoglutarate dehydrogenase E2 component (dihydrolipoamide succinyltransferase): PC1_1237.
L-Glutamine <=> D-Glutamine (R00579, EC 5.1.1.10). Catalysed by amino-acid racemase: PC1_1171.
Long-chain acyl-[acyl-carrier protein] <=> 5'-Methylthioadenosine. Acyl-[acyl-carrier protein] + S-Adenosyl-L-methionine <=> Acyl-carrier protein + 5'-Methylthioadenosine + N-Acyl-L-homoserine lactone (R08940, EC 2.3.1.184). Catalysed by acyl homoserine lactone synthase: PC1_4148.
2-Methylprop-2-enoyl-CoA <=> (S)-3-Hydroxyisobutyryl-CoA. 2-Methylprop-2-enoyl-CoA + H2O <=> (S)-3-Hydroxyisobutyryl-CoA (R04224, EC 4.2.1.17). Catalysed by 3-hydroxyacyl-CoA dehydrogenase / enoyl-CoA hydratase / 3-hydroxybutyryl-CoA epimerase: PC1_2821; 3-hydroxyacyl-CoA dehydrogenase / enoyl-CoA hydratase / 3-hydroxybutyryl-CoA epimerase / enoyl-CoA isomerase: PC1_4044.
(S)-Methylmalonate semialdehyde <=> Propanoyl-CoA. (S)-Methylmalonate semialdehyde + CoA + NAD+ <=> Propanoyl-CoA + CO2 + NADH + H+ (R00935, EC 1.2.1.27). Catalysed by malonate-semialdehyde dehydrogenase (acetylating) / methylmalonate-semialdehyde dehydrogenase: PC1_1334.
(9Z,12Z,15Z)-Octadecatrienoic acid <=> Phosphatidylcholine. Phosphatidylcholine + H2O <=> 1-Acyl-sn-glycero-3-phosphocholine + (9Z,12Z,15Z)-Octadecatrienoic acid (R07859, EC 3.1.1.4). Catalysed by phospholipase A1/A2: PC1_3965.
(9Z,12Z,15Z)-Octadecatrienoic acid <=> Phosphatidylcholine. Phosphatidylcholine + H2O <=> 2-Acyl-sn-glycero-3-phosphocholine + (9Z,12Z,15Z)-Octadecatrienoic acid (R07860, EC 3.1.1.32). Catalysed by phospholipase A1/A2: PC1_3965.
D-Phenylalanine <=> Phenylpyruvate. D-Phenylalanine + H2O + Quinone <=> Phenylpyruvate + Ammonia + Hydroquinone (R01374, EC 1.4.5.1). Catalysed by D-amino-acid dehydrogenase: PC1_1957.
D-Phenylalanine <=> Phenylpyruvate. D-Phenylalanine + 2-Oxoglutarate <=> Phenylpyruvate + D-Glutamate (R01582, EC 2.6.1.21). Catalysed by D-alanine transaminase: PC1_2868.
L-Phenylalanine <=> 2-Phenylacetamide. L-Phenylalanine + Oxygen <=> 2-Phenylacetamide + CO2 (R00698, EC 1.11.1.21). Catalysed by catalase-peroxidase: PC1_2402.
Mandelonitrile <=> Prunasin. Prunasin + H2O <=> Mandelonitrile + D-Glucose (R02558, EC 3.2.1.21). Catalysed by beta-glucosidase: PC1_1547, PC1_3307.
Prunasin <=> Amygdalin. Prunasin + D-Glucose <=> Amygdalin + H2O (R02985, EC 3.2.1.21). Catalysed by beta-glucosidase: PC1_1547, PC1_3307.
Quercetin <=> Isoquercitrin. Isoquercitrin + H2O <=> Quercetin + beta-D-Glucose (R13065, EC 3.2.1.21). Catalysed by beta-glucosidase: PC1_1547, PC1_3307.
4-Coumaryl alcohol <=> p-Hydroxyphenyl lignin (R04007, EC 1.11.1.21). Catalysed by catalase-peroxidase: PC1_2402.
Coniferyl alcohol <=> Guaiacyl lignin (R02596, EC 1.11.1.21). Catalysed by catalase-peroxidase: PC1_2402.
Sinapyl alcohol <=> Syringyl lignin (R03919, EC 1.11.1.21). Catalysed by catalase-peroxidase: PC1_2402.
Itaconate <=> Itaconyl-CoA. ATP + Itaconate + CoA <=> ADP + Orthophosphate + Itaconyl-CoA (R02404, EC 6.2.1.5). Catalysed by succinyl-CoA synthetase alpha subunit: PC1_1239; succinyl-CoA synthetase beta subunit: PC1_1238.
Glycerone phosphate <=> Methylglyoxal. Glycerone phosphate <=> Methylglyoxal + Orthophosphate (R01016, EC 4.2.3.3). Catalysed by methylglyoxal synthase: PC1_2543.
2-Deoxy-5-keto-D-gluconic acid 6-phosphate <=> 2-Deoxy-5-keto-D-gluconic acid. 2-Deoxy-5-keto-D-gluconic acid + ATP <=> 2-Deoxy-5-keto-D-gluconic acid 6-phosphate + ADP (R05661, EC 2.7.1.92). Catalysed by 5-dehydro-2-deoxygluconokinase: PC1_1341.
D-Ribulose 5-phosphate <=> D-Ribulose. ATP + D-Ribulose <=> ADP + D-Ribulose 5-phosphate (R01526, EC 2.7.1.16). Catalysed by L-ribulokinase: PC1_2028.
GTP <=> GMP. GTP + H2O <=> GMP + Diphosphate (R00426, EC 3.6.1.9). Catalysed by nucleoside triphosphate diphosphatase: PC1_3388.
GTP <=> Guanosine 3'-diphosphate 5'-triphosphate. ATP + GTP <=> AMP + Guanosine 3'-diphosphate 5'-triphosphate (R00429, EC 2.7.6.5). Catalysed by GTP pyrophosphokinase: PC1_3389; GTP diphosphokinase / guanosine-3',5'-bis(diphosphate) 3'-diphosphatase: PC1_4211.
Guanosine 3'-diphosphate 5'-triphosphate <=> Guanosine 3',5'-bis(diphosphate). Guanosine 3'-diphosphate 5'-triphosphate + H2O <=> Guanosine 3',5'-bis(diphosphate) + Orthophosphate (R03409, EC 3.6.1.11, 3.6.1.40). Catalysed by exopolyphosphatase / guanosine-5'-triphosphate,3'-diphosphate pyrophosphatase: PC1_2946, PC1_4014.
Guanosine 3',5'-bis(diphosphate) <=> GDP. Guanosine 3',5'-bis(diphosphate) + H2O <=> GDP + Diphosphate (R00336, EC 3.1.7.2). Catalysed by GTP diphosphokinase / guanosine-3',5'-bis(diphosphate) 3'-diphosphatase: PC1_4211.
GDP <=> GTP. GTP + Pyruvate <=> GDP + Phosphoenolpyruvate (R00430, EC 2.7.1.40). Catalysed by pyruvate kinase: PC1_1830, PC1_2441.
GTP <=> 3',5'-Cyclic GMP. GTP <=> 3',5'-Cyclic GMP + Diphosphate (R00434, EC 4.6.1.1). Catalysed by adenylate cyclase, class 1: PC1_3979; adenylate cyclase, class 2: PC1_1537.
Guanine <=> GMP. GMP + Diphosphate <=> Guanine + 5-Phospho-alpha-D-ribose 1-diphosphate (R01229, EC 2.4.2.22, 2.4.2.8). Catalysed by hypoxanthine phosphoribosyltransferase: PC1_3124; xanthine phosphoribosyltransferase: PC1_3289.
Xanthine <=> Xanthosine 5'-phosphate. Xanthosine 5'-phosphate + Diphosphate <=> Xanthine + 5-Phospho-alpha-D-ribose 1-diphosphate (R02142, EC 2.4.2.22, 2.4.2.8). Catalysed by hypoxanthine phosphoribosyltransferase: PC1_3124; xanthine phosphoribosyltransferase: PC1_3289.
Xanthosine 5'-phosphate <=> Xanthosine. Xanthosine 5'-phosphate + H2O <=> Xanthosine + Orthophosphate (R02719, EC 3.1.3.5). Catalysed by 5'-nucleotidase / UDP-sugar diphosphatase: PC1_1083.
Xanthosine <=> Xanthine. Xanthosine + Orthophosphate <=> Xanthine + alpha-D-Ribose 1-phosphate (R02297, EC 2.4.2.1). Catalysed by purine-nucleoside phosphorylase: PC1_0602; purine/pyrimidine-nucleoside phosphorylase: PC1_0998.
dGTP <=> dGMP. dGTP + H2O <=> dGMP + Diphosphate (R01855, EC 3.6.1.-). Catalysed by XTP/dITP diphosphohydrolase: PC1_3454.
dGTP <=> Deoxyguanosine. dGTP + H2O <=> Deoxyguanosine + Triphosphate (R01856, EC 3.1.5.1). Catalysed by dGTPase: PC1_3097.
Deoxyguanosine <=> dGMP. dGMP + H2O <=> Deoxyguanosine + Orthophosphate (R01968, EC 3.1.3.5, 3.1.3.89). Catalysed by 5'-deoxynucleotidase: PC1_2775; 5'-nucleotidase / UDP-sugar diphosphatase: PC1_1083.
Deoxyguanosine <=> Guanine. Deoxyguanosine + Orthophosphate <=> Guanine + 2-Deoxy-D-ribose 1-phosphate (R01969, EC 2.4.2.1). Catalysed by purine-nucleoside phosphorylase: PC1_0602.
GTP <=> dGTP. GTP + Formate <=> dGTP + CO2 + H2O (R11633, EC 1.1.98.6). Catalysed by ribonucleoside-triphosphate reductase (formate): PC1_0360.
Dihydrofolate <=> Folate. Dihydrofolate + NAD+ <=> Folate + NADH + H+ (R02235, EC 1.5.1.3). Catalysed by dihydrofolate reductase: PC1_3641.
Folate <=> Tetrahydrofolate. Tetrahydrofolate + 2 NAD+ <=> Folate + 2 NADH + 2 H+ (R00937, EC 1.5.1.3). Catalysed by dihydrofolate reductase: PC1_3641.
Tetrahydrofolate <=> 10-Formyltetrahydrofolate. 10-Formyltetrahydrofolate + H2O <=> Formate + Tetrahydrofolate (R00944, EC 3.5.1.10). Catalysed by formyltetrahydrofolate deformylase: PC1_1976.
Folinic acid <=> 5,10-Methenyltetrahydrofolate. ATP + Folinic acid + H+ <=> ADP + Orthophosphate + 5,10-Methenyltetrahydrofolate (R02301, EC 6.3.3.2). Catalysed by 5-formyltetrahydrofolate cyclo-ligase: PC1_0447.
Tetrahydrofolate <=> 10-Formyltetrahydrofolate. L-Methionyl-tRNA + 10-Formyltetrahydrofolate <=> Tetrahydrofolate + N-Formylmethionyl-tRNA (R03940, EC 2.1.2.9). Catalysed by methionyl-tRNA formyltransferase: PC1_3790.
Tetrahydrofolate <=> 5,10-Methenyltetrahydrofolate. 5'-Phosphoribosylglycinamide + 5,10-Methenyltetrahydrofolate + H2O <=> 5'-Phosphoribosyl-N-formylglycinamide + Tetrahydrofolate (R04326, EC 2.1.2.2). Catalysed by phosphoribosylglycinamide formyltransferase 1: PC1_1128.
Folate <=> Tetrahydrofolate. Tetrahydrofolate + 2 NADP+ <=> Folate + 2 NADPH + 2 H+ (R00940, EC 1.5.1.3). Catalysed by dihydrofolate reductase: PC1_3641.
Dihydrofolate <=> Folate. Dihydrofolate + NADP+ <=> Folate + NADPH + H+ (R02236, EC 1.5.1.3). Catalysed by dihydrofolate reductase: PC1_3641.
L-Methionine <=> Methanethiol. O-Acetyl-L-homoserine + Methanethiol <=> L-Methionine + Acetate (R00651, EC 2.5.1.49). Catalysed by O-acetylhomoserine (thiol)-lyase: PC1_0694.
Thiosulfate <=> Sulfite. Thiosulfate + Cyanide ion <=> Sulfite + Thiocyanate (R01931, EC 2.8.1.1). Catalysed by thiosulfate/3-mercaptopyruvate sulfurtransferase: PC1_3021; thiosulfate sulfurtransferase: PC1_3931.
P1,P4-Bis(5'-adenosyl)tetraphosphate <=> ADP. P1,P4-Bis(5'-adenosyl)tetraphosphate + H2O <=> 2 ADP (R00125, EC 3.6.1.41). Catalysed by bis(5'-nucleosyl)-tetraphosphatase (symmetrical): PC1_3637.
AMP <=> Adenine. AMP + H2O <=> Adenine + D-Ribose 5-phosphate (R00182, EC 3.2.2.4). Catalysed by AMP nucleosidase: PC1_1423; pyrimidine/purine-5'-nucleotide nucleosidase: PC1_0931.
Adenosine <=> Adenine. Adenosine + Orthophosphate <=> Adenine + alpha-D-Ribose 1-phosphate (R01561, EC 2.4.2.1). Catalysed by purine-nucleoside phosphorylase: PC1_0602; purine-nucleoside/S-methyl-5'-thioadenosine phosphorylase / adenosine deaminase: PC1_3142; purine/pyrimidine-nucleoside phosphorylase: PC1_0998.
AMP <=> Adenine. AMP + Diphosphate <=> Adenine + 5-Phospho-alpha-D-ribose 1-diphosphate (R00190, EC 2.4.2.7). Catalysed by adenine phosphoribosyltransferase: PC1_1075.
ATP <=> AMP. ATP + H2O <=> AMP + Diphosphate (R00087, EC 3.6.1.9). Catalysed by nucleoside triphosphate diphosphatase: PC1_3388.
ATP <=> 3',5'-Cyclic AMP. ATP <=> 3',5'-Cyclic AMP + Diphosphate (R00089, EC 4.6.1.1). Catalysed by adenylate cyclase, class 1: PC1_3979; adenylate cyclase, class 2: PC1_1537.
3',5'-Cyclic AMP <=> AMP. 3',5'-Cyclic AMP + H2O <=> AMP (R00191, EC 3.1.4.53). Catalysed by 3',5'-cyclic-AMP phosphodiesterase: PC1_0184, PC1_0317, PC1_0629.
dATP <=> dADP. dATP + Pyruvate <=> dADP + Phosphoenolpyruvate (R01138, EC 2.7.1.40). Catalysed by pyruvate kinase: PC1_1830, PC1_2441.
dADP <=> dAMP. ATP + dAMP <=> ADP + dADP (R01547, EC 2.7.4.3). Catalysed by adenylate kinase: PC1_1080.
dAMP <=> Deoxyadenosine. dAMP + H2O <=> Deoxyadenosine + Orthophosphate (R02088, EC 3.1.3.5, 3.1.3.89). Catalysed by 5'-deoxynucleotidase: PC1_2775; 5'-nucleotidase / UDP-sugar diphosphatase: PC1_1083.
Deoxyadenosine <=> Deoxyinosine. Deoxyadenosine + H2O <=> Deoxyinosine + Ammonia (R02556, EC 3.5.4.4). Catalysed by adenosine deaminase: PC1_2036.
Deoxyadenosine <=> Adenine. Deoxyadenosine + Orthophosphate <=> Adenine + 2-Deoxy-D-ribose 1-phosphate (R02557, EC 2.4.2.1). Catalysed by purine-nucleoside phosphorylase: PC1_0602.
ATP <=> dATP. ATP + Formate <=> dATP + CO2 + H2O (R11634, EC 1.1.98.6). Catalysed by ribonucleoside-triphosphate reductase (formate): PC1_0360.
Methanesulfonic acid <=> Sulfite. Methanesulfonic acid + Reduced FMN + Oxygen <=> FMN + Sulfite + H2O + Formaldehyde (R10206, EC 1.14.14.34, 1.14.14.5). Catalysed by alkanesulfonate monooxygenase: PC1_0025.
L-Methionine <=> L-Methionine S-oxide. L-Methionine + Thioredoxin disulfide + H2O <=> L-Methionine S-oxide + Thioredoxin (R02025, EC 1.8.4.14). Catalysed by L-methionine (R)-S-oxide reductase: PC1_1851.
Cob(I)yrinate a,c diamide <=> Adenosyl cobyrinate a,c diamide. Cob(I)yrinate a,c diamide + ATP <=> Adenosyl cobyrinate a,c diamide + Triphosphate (R05220, EC 2.5.1.17). Catalysed by cob(I)alamin adenosyltransferase: PC1_2011.
1-(5'-Phosphoribosyl)-5-amino-4-imidazolecarboxamide <=> 5-Amino-4-imidazolecarboxyamide. 1-(5'-Phosphoribosyl)-5-amino-4-imidazolecarboxamide + Diphosphate <=> 5-Amino-4-imidazolecarboxyamide + 5-Phospho-alpha-D-ribose 1-diphosphate (R04378, EC 2.4.2.7). Catalysed by adenine phosphoribosyltransferase: PC1_1075.
Hypoxanthine <=> Deoxyinosine. Deoxyinosine + Orthophosphate <=> Hypoxanthine + 2-Deoxy-D-ribose 1-phosphate (R02748, EC 2.4.2.1). Catalysed by purine-nucleoside phosphorylase: PC1_0602.
IMP <=> Hypoxanthine. IMP + Diphosphate <=> Hypoxanthine + 5-Phospho-alpha-D-ribose 1-diphosphate (R01132, EC 2.4.2.8). Catalysed by hypoxanthine phosphoribosyltransferase: PC1_3124.
IMP <=> GMP. IMP + Ammonia + NADP+ <=> GMP + NADPH + H+ (R01134, EC 1.7.1.7). Catalysed by GMP reductase: PC1_3578.
Dimethylallyl diphosphate <=> tRNA containing 6-isopentenyladenosine. Dimethylallyl diphosphate + tRNA adenine <=> Diphosphate + tRNA containing 6-isopentenyladenosine (R01122, EC 2.5.1.75). Catalysed by tRNA dimethylallyltransferase: PC1_3722.
3-Methyl-2-oxobutanoic acid <=> L-Valine. L-Valine + Pyruvate <=> 3-Methyl-2-oxobutanoic acid + L-Alanine (R01215, EC 2.6.1.66). Catalysed by valine--pyruvate aminotransferase: PC1_0055; alanine-synthesizing transaminase: PC1_2774.
2-Oxobutanoate <=> Propanoyl-CoA. 2-Oxobutanoate + CoA <=> Propanoyl-CoA + Formate (R06987, EC 2.3.1.54). Catalysed by formate C-acetyltransferase: PC1_1729.
alpha-D-Glucose <=> D-Fructose (R00878, EC 5.3.1.5). Catalysed by xylose isomerase: PC1_4155.
D-Fructose <=> D-Fructose 6-phosphate. ATP + D-Fructose <=> ADP + D-Fructose 6-phosphate (R00760, EC 2.7.1.4). Catalysed by fructokinase: PC1_0351, PC1_1005.
D-Fructose 1-phosphate <=> Glycerone phosphate. D-Fructose 1-phosphate <=> Glycerone phosphate + D-Glyceraldehyde (R02568, EC 4.1.2.13). Catalysed by fructose-bisphosphate aldolase, class II: PC1_0323, PC1_0324, PC1_3700.
D-Fructose 1-phosphate <=> D-Fructose 1,6-bisphosphate. ATP + D-Fructose 1-phosphate <=> ADP + D-Fructose 1,6-bisphosphate (R13203, EC 2.7.1.56). Catalysed by 1-phosphofructokinase: PC1_1653.
D-Mannose <=> D-Mannose 6-phosphate. Protein N(pi)-phospho-L-histidine + D-Mannose <=> Protein histidine + D-Mannose 6-phosphate (R02630, EC 2.7.1.191). Catalysed by mannose PTS system EIIA component: PC1_3953; mannose PTS system EIIAB component: PC1_1926; mannose PTS system EIIC component: PC1_1925; mannose PTS system EIID component: PC1_1924.
D-Fructose <=> D-Fructose 1-phosphate. Protein N(pi)-phospho-L-histidine + D-Fructose <=> Protein histidine + D-Fructose 1-phosphate (R03232, EC 2.7.1.202). Catalysed by fructose PTS system EIIA component: PC1_0327; fructose PTS system EIIB component: PC1_0326; fructose PTS system EIIBC or EIIC component: PC1_0325, PC1_1654.
alpha-D-Glucose <=> beta-D-Glucose (R01602, EC 5.1.3.3). Catalysed by aldose 1-epimerase: PC1_1264.
alpha-D-Glucose 6-phosphate <=> alpha-D-Glucose. Protein N(pi)-phospho-L-histidine + D-Glucose <=> Protein histidine + alpha-D-Glucose 6-phosphate (R02738, EC 2.7.1.199). Catalysed by sugar PTS system EIIA component: PC1_0773; glucose PTS system EIICB or EIICBA component: PC1_2495; maltose/glucose PTS system EIICB component: PC1_3019.
CTP <=> CMP. CTP + H2O <=> CMP + Diphosphate (R00515, EC 3.6.1.9, 3.6.1.-). Catalysed by nucleoside triphosphate diphosphatase: PC1_3388; nucleoside triphosphate pyrophosphatase: PC1_0255.
CMP <=> Cytosine. CMP + H2O <=> Cytosine + D-Ribose 5-phosphate (R00510, EC 3.2.2.10). Catalysed by pyrimidine/purine-5'-nucleotide nucleosidase: PC1_0931.
CMP <=> Cytidine. CMP + H2O <=> Cytidine + Orthophosphate (R00511, EC 3.1.3.5). Catalysed by 5'-nucleotidase / UDP-sugar diphosphatase: PC1_1083.
Cytidine <=> Uridine. Cytidine + H2O <=> Uridine + Ammonia (R01878, EC 3.5.4.5). Catalysed by cytidine deaminase: PC1_1495.
Cytidine <=> Cytosine. Cytidine + Orthophosphate <=> Cytosine + alpha-D-Ribose 1-phosphate (R02296, EC 2.4.2.2). Catalysed by purine/pyrimidine-nucleoside phosphorylase: PC1_0998.
CMP <=> Cytidine. ATP + Cytidine <=> ADP + CMP (R00513, EC 2.7.1.48). Catalysed by uridine kinase: PC1_1289.
CMP <=> Cytidine. UTP + Cytidine <=> UDP + CMP (R00516). Catalysed by uridine kinase: PC1_1289.
CMP <=> Cytidine. GTP + Cytidine <=> GDP + CMP (R00517, EC 2.7.1.48). Catalysed by uridine kinase: PC1_1289.
CMP <=> Cytidine. dATP + Cytidine <=> dADP + CMP (R01548). Catalysed by uridine kinase: PC1_1289.
CMP <=> Cytidine. dGTP + Cytidine <=> dGDP + CMP (R02091). Catalysed by uridine kinase: PC1_1289.
CMP <=> Cytidine. dCTP + Cytidine <=> dCDP + CMP (R02371). Catalysed by uridine kinase: PC1_1289.
CMP <=> Cytidine. dUTP + Cytidine <=> dUDP + CMP (R02372). Catalysed by uridine kinase: PC1_1289.
CDP <=> CMP. ATP + CMP <=> ADP + CDP (R00512, EC 2.7.4.25). Catalysed by CMP/dCMP kinase: PC1_1734.
dCTP <=> dUTP. dCTP + H2O <=> dUTP + Ammonia (R02325, EC 3.5.4.13). Catalysed by dCTP deaminase: PC1_1290.
dUDP <=> dUMP. ATP + dUMP <=> ADP + dUDP (R02098, EC 2.7.4.9). Catalysed by dTMP kinase: PC1_2498.
dUTP <=> UTP. UTP + Formate <=> dUTP + CO2 + H2O (R11635, EC 1.1.98.6). Catalysed by ribonucleoside-triphosphate reductase (formate): PC1_0360.
CTP <=> dCTP. CTP + Formate <=> dCTP + CO2 + H2O (R11636, EC 1.1.98.6). Catalysed by ribonucleoside-triphosphate reductase (formate): PC1_0360.
D-Lysine <=> 6-Amino-2-oxohexanoate. D-Lysine + 2-Oxo acid <=> 6-Amino-2-oxohexanoate + D-Amino acid (R02851, EC 2.6.1.21). Catalysed by D-alanine transaminase: PC1_2868.
L-Serine <=> D-Serine (R00589, EC 5.1.1.10). Catalysed by amino-acid racemase: PC1_1171.
L-Serine <=> Dehydroalanine. L-Serine <=> Dehydroalanine + H2O (R00590, EC 4.3.1.17). Catalysed by L-serine dehydratase: PC1_1928, PC1_2940.
L-Serine <=> L-Cysteine. L-Serine + Hydrogen sulfide <=> L-Cysteine + H2O (R00891, EC 4.2.1.22). Catalysed by cystathionine beta-synthase: PC1_3903.
L-Serine <=> 5,10-Methylenetetrahydromethanopterin. L-Serine + 5,6,7,8-Tetrahydromethanopterin <=> 5,10-Methylenetetrahydromethanopterin + Glycine + H2O (R09099, EC 2.1.2.1). Catalysed by glycine hydroxymethyltransferase: PC1_3044, PC1_3838.
D-Glycerate <=> 2-Hydroxy-3-oxopropanoate. D-Glycerate + NAD+ <=> 2-Hydroxy-3-oxopropanoate + NADH + H+ (R01745, EC 1.1.1.60). Catalysed by 2-hydroxy-3-oxopropionate reductase: PC1_3393.
D-Glycerate <=> 2-Hydroxy-3-oxopropanoate. D-Glycerate + NADP+ <=> 2-Hydroxy-3-oxopropanoate + NADPH + H+ (R01747, EC 1.1.1.60). Catalysed by 2-hydroxy-3-oxopropionate reductase: PC1_3393.
Chitobiose <=> N-Acetyl-D-glucosamine. Chitobiose + H2O <=> 2 N-Acetyl-D-glucosamine (R00022, EC 3.2.1.52). Catalysed by beta-N-acetylhexosaminidase: PC1_2488.
Uroporphyrinogen I <=> Coproporphyrinogen I. Uroporphyrinogen I <=> Coproporphyrinogen I + 4 CO2 (R04972, EC 4.1.1.37). Catalysed by uroporphyrinogen decarboxylase: PC1_0219.
Heme <=> Heme O. Heme + H2O + trans,trans-Farnesyl diphosphate <=> Heme O + Diphosphate (R07411, EC 2.5.1.141). Catalysed by heme o synthase: PC1_1039.
Hydroxyproline <=> L-1-Pyrroline-3-hydroxy-5-carboxylate. Hydroxyproline + NAD+ <=> L-1-Pyrroline-3-hydroxy-5-carboxylate + NADH + H+ (R03291, EC 1.5.1.2). Catalysed by pyrroline-5-carboxylate reductase: PC1_3451.
Hydroxyproline <=> L-1-Pyrroline-3-hydroxy-5-carboxylate. Hydroxyproline + NADP+ <=> L-1-Pyrroline-3-hydroxy-5-carboxylate + NADPH + H+ (R03293, EC 1.5.1.2). Catalysed by pyrroline-5-carboxylate reductase: PC1_3451.
alpha-D-Ribose 1-phosphate <=> D-Ribose 5-phosphate (R01057, EC 5.4.2.2, 5.4.2.7). Catalysed by phosphoglucomutase: PC1_1212; phosphopentomutase: PC1_0601.
UMP <=> UTP. UTP + H2O <=> UMP + Diphosphate (R00662, EC 3.6.1.9, 3.6.1.-). Catalysed by nucleoside triphosphate diphosphatase: PC1_3388; nucleoside triphosphate pyrophosphatase: PC1_0255; UTP pyrophosphatase: PC1_3505.
UMP <=> Uridine. UMP + H2O <=> Uridine + Orthophosphate (R00963, EC 3.1.3.5). Catalysed by 5'-nucleotidase / UDP-sugar diphosphatase: PC1_1083.
UMP <=> Uracil. UMP + Diphosphate <=> Uracil + 5-Phospho-alpha-D-ribose 1-diphosphate (R00966, EC 2.4.2.9). Catalysed by uracil phosphoribosyltransferase: PC1_1130.
UMP <=> Uridine. UTP + Uridine <=> UDP + UMP (R00967). Catalysed by uridine kinase: PC1_1289.
UMP <=> Uridine. GTP + Uridine <=> GDP + UMP (R00968, EC 2.7.1.48). Catalysed by uridine kinase: PC1_1289.
UMP <=> Uridine. ITP + Uridine <=> IDP + UMP (R00970). Catalysed by uridine kinase: PC1_1289.
UMP <=> Uridine. dGTP + Uridine <=> dGDP + UMP (R01880). Catalysed by uridine kinase: PC1_1289.
UMP <=> Uridine. dTTP + Uridine <=> dTDP + UMP (R02097). Catalysed by uridine kinase: PC1_1289.
UMP <=> Uridine. dCTP + Uridine <=> dCDP + UMP (R02327). Catalysed by uridine kinase: PC1_1289.
UMP <=> Uridine. dUTP + Uridine <=> dUDP + UMP (R02332). Catalysed by uridine kinase: PC1_1289.
UMP <=> Uracil. UMP + H2O <=> Uracil + D-Ribose 5-phosphate (R12955, EC 3.2.2.10). Catalysed by pyrimidine/purine-5'-nucleotide nucleosidase: PC1_0931.
Riboflavin <=> FMN. FMN + H2O <=> Riboflavin + Orthophosphate (R00548, EC 3.1.3.102, 3.1.3.2). Catalysed by 4-phytase / acid phosphatase: PC1_3998; acid phosphatase (class B): PC1_2902; FMN hydrolase / 5-amino-6-(5-phospho-D-ribitylamino)uracil phosphatase: PC1_3972.
Thiamin diphosphate <=> Thiamin monophosphate. Thiamin diphosphate + H2O <=> Thiamin monophosphate + Orthophosphate (R00615, EC 3.6.1.-). Catalysed by ribosome biogenesis GTPase / thiamine phosphate phosphatase: PC1_3754.
Thiamin diphosphate <=> Thiamin triphosphate. Thiamin diphosphate + ADP <=> Thiamin triphosphate + AMP (R11319, EC 2.7.4.3). Catalysed by adenylate kinase: PC1_1080.
Inositol 1-phosphate <=> myo-Inositol. Inositol 1-phosphate + H2O <=> myo-Inositol + Orthophosphate (R01185, EC 3.1.3.25). Catalysed by myo-inositol-1(or 4)-monophosphatase: PC1_3034.
myo-Inositol <=> 2,4,6/3,5-Pentahydroxycyclohexanone. myo-Inositol + NAD+ <=> 2,4,6/3,5-Pentahydroxycyclohexanone + NADH + H+ (R01183, EC 1.1.1.18). Catalysed by myo-inositol 2-dehydrogenase / D-chiro-inositol 1-dehydrogenase: PC1_1336.
2,4,6/3,5-Pentahydroxycyclohexanone <=> 3D-3,5/4-Trihydroxycyclohexane-1,2-dione. 2,4,6/3,5-Pentahydroxycyclohexanone <=> 3D-3,5/4-Trihydroxycyclohexane-1,2-dione + H2O (R02782, EC 4.2.1.44). Catalysed by inosose dehydratase: PC1_1342.
3D-3,5/4-Trihydroxycyclohexane-1,2-dione <=> 5-Deoxy-D-glucuronate. 3D-3,5/4-Trihydroxycyclohexane-1,2-dione + H2O <=> 5-Deoxy-D-glucuronate (R08603, EC 3.7.1.22). Catalysed by 3D-(3,5/4)-trihydroxycyclohexane-1,2-dione acylhydrolase (decyclizing): PC1_1335.
5-Deoxy-D-glucuronate <=> 2-Deoxy-5-keto-D-gluconic acid (R08503, EC 5.3.1.30). Catalysed by 5-deoxy-glucuronate isomerase: PC1_1343.
Menaquinone <=> Menaquinol. Menaquinone + H+ + NADH <=> Menaquinol + NAD+ (R02964, EC 1.6.5.2). Catalysed by NAD(P)H dehydrogenase (quinone): PC1_0837; NAD(P)H dehydrogenase (quinone): PC1_0041, PC1_3424; NAD(P)H dehydrogenase (quinone): PC1_4290.
2-Polyprenyl-6-methoxyphenol <=> 2-Polyprenyl-6-methoxy-1,4-benzoquinone. 2-Polyprenyl-6-methoxyphenol + Oxygen <=> 2-Polyprenyl-6-methoxy-1,4-benzoquinone + H2O (R08773, EC 1.14.13.-). Catalysed by 2-octaprenyl-6-methoxyphenol hydroxylase: PC1_0443.
2-Polyprenyl-6-methoxy-1,4-benzoquinone <=> 2-Polyprenyl-3-methyl-6-methoxy-1,4-benzoquinone. 2-Polyprenyl-6-methoxy-1,4-benzoquinone + S-Adenosyl-L-methionine <=> 2-Polyprenyl-3-methyl-6-methoxy-1,4-benzoquinone + S-Adenosyl-L-homocysteine (R08774). Catalysed by demethylmenaquinone methyltransferase / 2-methoxy-6-polyprenyl-1,4-benzoquinol methylase: PC1_4056.

Name of this pathway: Metabolic pathways - Pectobacterium carotovorum subsp. carotovorum PC1
KEGG pathway pct01100
